INTRACELLULAR SOURCE/SINK in an organism or community that the file does not name
Subsystem of reduced_model_S15 (LewisLabUCSD/iCHO3K), a genome-scale metabolic model of an organism or community that the file does not name. It holds 5 reactions.

Boundary reactions, lysosome, both ways: 2',3'-Cyclic AMP.

Boundary reactions, endoplasmic reticulum, both ways: glycophosphatidylinositol (gpi)-anchored protein precursor.

Boundary reactions, Golgi apparatus, both ways: protein-linked serine or threonine residue (o-glycosylation site).

Boundary reactions, cytosol, both ways: tyr-194 of apo-glycogenin protein (primer for glycogen synthesis).

Boundary reactions, nucleus, both ways: dna cytosine.